Metabolic pathways - Bacillus tequilensis (part 8 of 8)
KEGG pathway bteq01100
Organism: Bacillus tequilensis (Prokaryotes > Bacteria > Bacilli > Bacillus)
Genes are placed on KEGG's reference pathway by orthology. The organism may not use every step.
Only part of this genome's gene assignments is listed here.

[Further reactions]
- R-S-Cysteinylglycine <=> S-Substituted L-cysteine. R-S-Cysteinylglycine + H2O <=> S-Substituted L-cysteine + Glycine (R04951, EC 3.4.11.1). Catalysed by leucyl aminopeptidase: G4P54_16340.
- Glutathione disulfide <=> Glutathione. Hydrogen peroxide + 2 Glutathione <=> Glutathione disulfide + 2 H2O (R00274, EC 1.11.1.9). Catalysed by glutathione peroxidase: G4P54_11485.
- Nitroalkane <=> Nitrite. Ethylnitronate + Oxygen + Reduced FMN <=> Acetaldehyde + Nitrite + FMN + H2O (R00025, EC 1.13.12.16). Catalysed by nitronate monooxygenase: G4P54_15950.
- (R)-Malate <=> Pyruvate. (R)-Malate + NAD+ <=> Pyruvate + CO2 + NADH + H+ (R00215, EC 1.1.1.83). Catalysed by tartrate dehydrogenase/decarboxylase / D-malate dehydrogenase: G4P54_02195.
- L-Asparagine <=> L-Aspartate. L-Asparagine + H2O <=> L-Aspartate + Ammonia (R00485, EC 3.5.1.1). Catalysed by L-asparaginase: G4P54_01550, ansA (G4P54_12345).
- L-Asparagine <=> L-Aspartate. ATP + L-Aspartate + L-Glutamine + H2O <=> AMP + Diphosphate + L-Asparagine + L-Glutamate (R00578, EC 6.3.5.4). Catalysed by asparagine synthase (glutamine-hydrolysing): asnB (G4P54_05715), asnB (G4P54_15485).
- ITP <=> IMP. ITP + H2O <=> IMP + Diphosphate (R00720, EC 3.6.1.66). Catalysed by XTP/dITP diphosphohydrolase: G4P54_14455.
- ITP <=> IDP. ATP + IDP <=> ADP + ITP (R00722, EC 2.7.4.6). Catalysed by nucleoside-diphosphate kinase: ndk.
- Ethanol <=> Acetaldehyde. Ethanol + NAD+ <=> Acetaldehyde + NADH + H+ (R00754, EC 1.1.1.1). Catalysed by S-(hydroxymethyl)glutathione dehydrogenase / alcohol dehydrogenase: G4P54_01890, G4P54_06330; alcohol dehydrogenase, propanol-preferring: adhP.
- Maltose 6'-phosphate <=> D-Glucose 6-phosphate. H2O + Maltose 6'-phosphate <=> D-Glucose + D-Glucose 6-phosphate (R00838, EC 3.2.1.122). Catalysed by maltose-6'-phosphate glucosidase: G4P54_04305.
- D-Sorbitol <=> D-Fructose. D-Sorbitol + NAD+ <=> D-Fructose + NADH + H+ (R00875, EC 1.1.1.14). Catalysed by L-iditol 2-dehydrogenase: gutB.
- D-Ribose <=> D-Ribose 5-phosphate. ATP + D-Ribose <=> ADP + D-Ribose 5-phosphate (R01051, EC 2.7.1.15). Catalysed by ribokinase: rbsK (G4P54_18460).
- ADP-ribose <=> D-Ribose 5-phosphate. ADP-ribose + H2O <=> AMP + D-Ribose 5-phosphate (R01054, EC 3.6.1.13, 3.6.1.-). Catalysed by ADP-ribose diphosphatase: G4P54_12360.
- Butanoylphosphate <=> Butanoyl-CoA. Butanoyl-CoA + Orthophosphate <=> CoA + Butanoylphosphate (R01174, EC 2.3.1.19). Catalysed by phosphate butyryltransferase: yqiS (G4P54_12610).
- 2-Oxosuccinamate <=> Oxaloacetate. 2-Oxosuccinamate + H2O <=> Oxaloacetate + Ammonia (R00348, EC 3.5.1.3). Catalysed by omega-amidase: G4P54_07120.
- Acyl-[acyl-carrier protein] <=> trans-2,3-Dehydroacyl-[acyl-carrier protein]. Acyl-[acyl-carrier protein] + NADP+ <=> trans-2,3-Dehydroacyl-[acyl-carrier protein] + NADPH + H+ (R01404, EC 1.3.1.10, 1.3.1.104). Catalysed by enoyl-[acyl-carrier protein] reductase I: fabI; enoyl-[acyl-carrier protein] reductase III: fabL.
- 1,4-beta-D-Xylan <=> D-Xylose. D-Xylose + 1,4-beta-D-Xylan <=> 1,4-beta-D-Xylan + H2O (R01433, EC 3.2.1.37). Catalysed by xylan 1,4-beta-xylosidase: G4P54_10050.
- D-Xylose <=> D-Xylulose (R01432, EC 5.3.1.5). Catalysed by xylose isomerase: xylA.
- Cob(I)alamin <=> Cobamide coenzyme. ATP + Cob(I)alamin <=> Triphosphate + Cobamide coenzyme (R01492, EC 2.5.1.17). Catalysed by cob(I)alamin adenosyltransferase: G4P54_16995.
- Deoxycytidine <=> dCMP. dCMP + H2O <=> Deoxycytidine + Orthophosphate (R01664, EC 3.1.3.5). Catalysed by 5'-nucleotidase: G4P54_16495; 2',3'-cyclic-nucleotide 2'-phosphodiesterase / 3'-nucleotidase / 5'-nucleotidase: G4P54_04095.
- Deoxycytidine <=> dCMP. ATP + Deoxycytidine <=> ADP + dCMP (R01666, EC 2.7.1.74). Catalysed by deoxyadenosine/deoxycytidine kinase: G4P54_00100.
- Butanoylphosphate <=> Butanoic acid. ATP + Butanoic acid <=> ADP + Butanoylphosphate (R01688, EC 2.7.2.7). Catalysed by butyrate kinase: G4P54_12600.
- Butanoic acid <=> Butanoyl-CoA. Butanoyl-CoA + Acetate <=> Butanoic acid + Acetyl-CoA (R01179, EC 2.8.3.8). Catalysed by acetate CoA/acetoacetate CoA-transferase alpha subunit: G4P54_11320; acetate CoA/acetoacetate CoA-transferase beta subunit: G4P54_11315.
- (R)-S-Lactoylglutathione <=> (R)-Lactate. (R)-S-Lactoylglutathione + H2O <=> Glutathione + (R)-Lactate (R01736, EC 3.1.2.6). Catalysed by hydroxyacylglutathione hydrolase: G4P54_12980.
- 2-Keto-D-gluconic acid <=> D-Gluconic acid. D-Gluconic acid + NADP+ <=> 2-Keto-D-gluconic acid + NADPH + H+ (R01739, EC 1.1.1.215). Catalysed by glyoxylate/hydroxypyruvate/2-ketogluconate reductase: G4P54_17815.
- O-Acetyl-L-homoserine <=> L-Homoserine. Acetyl-CoA + L-Homoserine <=> CoA + O-Acetyl-L-homoserine (R01776, EC 2.3.1.31). Catalysed by homoserine O-succinyltransferase/O-acetyltransferase: metA.
- O-Acetyl-L-homoserine <=> L-Homocysteine. O-Acetyl-L-homoserine + Thiosulfate + Thioredoxin + H+ <=> L-Homocysteine + Sulfite + Thioredoxin disulfide + Acetate (R02026). Catalysed by cystathionine gamma-synthase: metI.
- Imidazole-4-acetaldehyde <=> Imidazole-4-acetate. Imidazole-4-acetaldehyde + NAD+ + H2O <=> Imidazole-4-acetate + NADH + H+ (R04065, EC 1.2.1.3). Catalysed by aldehyde dehydrogenase (NAD+): dhaS, G4P54_19530, G4P54_19975, G4P54_20435.
- N-Methylhistamine <=> Methylimidazole acetaldehyde. N-Methylhistamine + H2O + Oxygen <=> Methylimidazole acetaldehyde + Ammonia + Hydrogen peroxide (R04674, EC 1.4.3.4). Catalysed by monoamine oxidase: G4P54_10790.
- D-Mannitol 1-phosphate <=> D-Fructose 6-phosphate. D-Mannitol 1-phosphate + NAD+ <=> D-Fructose 6-phosphate + NADH + H+ (R00758, EC 1.1.1.17). Catalysed by mannitol-1-phosphate 5-dehydrogenase: G4P54_02190.
- (S)-Lactaldehyde <=> Methylglyoxal. (S)-Lactaldehyde + NADP+ <=> Methylglyoxal + NADPH + H+ (R02260, EC 1.1.1.283). Catalysed by methylglyoxal/glyoxal reductase: G4P54_14800, pgoN (G4P54_17130).
- Nicotinamide-beta-riboside <=> Nicotinamide. Nicotinamide-beta-riboside + Orthophosphate <=> Nicotinamide + alpha-D-Ribose 1-phosphate (R02294, EC 2.4.2.1). Catalysed by purine-nucleoside phosphorylase: G4P54_12295; purine-nucleoside phosphorylase: deoD.
- Nicotinamide-beta-riboside <=> Nicotinamide D-ribonucleotide. Nicotinamide D-ribonucleotide + H2O <=> Nicotinamide-beta-riboside + Orthophosphate (R02323, EC 3.1.3.5). Catalysed by 5'-nucleotidase: G4P54_16495; 2',3'-cyclic-nucleotide 2'-phosphodiesterase / 3'-nucleotidase / 5'-nucleotidase: G4P54_04095.
- Nicotinamide D-ribonucleotide <=> NAD+. ATP + Nicotinamide D-ribonucleotide <=> Diphosphate + NAD+ (R00137, EC 2.7.7.18). Catalysed by nicotinate-nucleotide adenylyltransferase: G4P54_13410.
- Deoxycytidine <=> Deoxyuridine. Deoxycytidine + H2O <=> Deoxyuridine + Ammonia (R02485, EC 3.5.4.5). Catalysed by cytidine deaminase: G4P54_13230.
- Deoxyuridine <=> dUMP. ATP + Deoxyuridine <=> ADP + dUMP (R02099, EC 2.7.1.21). Catalysed by thymidine kinase: G4P54_19105.
- Deoxyuridine <=> dUMP. dUMP + H2O <=> Deoxyuridine + Orthophosphate (R02102, EC 3.1.3.5). Catalysed by 5'-nucleotidase: G4P54_16495; 2',3'-cyclic-nucleotide 2'-phosphodiesterase / 3'-nucleotidase / 5'-nucleotidase: G4P54_04095.
- Deoxyuridine <=> Uracil. Deoxyuridine + Orthophosphate <=> Uracil + 2-Deoxy-D-ribose 1-phosphate (R02484, EC 2.4.2.2, 2.4.2.1). Catalysed by pyrimidine-nucleoside phosphorylase: G4P54_20275; purine-nucleoside phosphorylase: G4P54_12295; purine-nucleoside phosphorylase: deoD.
- (R)-S-Lactoylglutathione <=> Methylglyoxal. (R)-S-Lactoylglutathione <=> Glutathione + Methylglyoxal (R02530, EC 4.4.1.5). Catalysed by lactoylglutathione lyase: G4P54_03800, G4P54_14625, glxA (G4P54_19740), G4P54_20940.
- Mannitol <=> D-Mannitol 1-phosphate. Protein N(pi)-phospho-L-histidine + Mannitol <=> Protein histidine + D-Mannitol 1-phosphate (R02704, EC 2.7.1.197). Catalysed by mannitol PTS system EIIA component: G4P54_02185; mannitol PTS system EIICBA or EIICB component: G4P54_02180.
- beta-D-Fructose 6-phosphate <=> alpha-D-Glucose 6-phosphate. alpha-D-Glucose 6-phosphate <=> beta-D-Fructose 6-phosphate (R02740, EC 5.3.1.9). Catalysed by glucose-6-phosphate isomerase: G4P54_16000.
- 2-Deoxy-D-ribose 1-phosphate <=> 2-Deoxy-D-ribose 5-phosphate (R02749, EC 5.4.2.7). Catalysed by phosphopentomutase: deoB.
- 2-Deoxy-D-ribose 5-phosphate <=> D-Glyceraldehyde 3-phosphate. 2-Deoxy-D-ribose 5-phosphate <=> D-Glyceraldehyde 3-phosphate + Acetaldehyde (R01066, EC 4.1.2.4). Catalysed by deoxyribose-phosphate aldolase: deoC (G4P54_20285).
- 2-Deoxy-D-ribose 5-phosphate <=> Deoxyribose. 2-Deoxy-D-ribose 5-phosphate + ADP <=> Deoxyribose + ATP (R02750, EC 2.7.1.15). Catalysed by ribokinase: rbsK.
- 3-Oxoacyl-[acyl-carrier protein] <=> (3R)-3-Hydroxyacyl-[acyl-carrier protein]. (3R)-3-Hydroxyacyl-[acyl-carrier protein] + NADP+ <=> 3-Oxoacyl-[acyl-carrier protein] + NADPH + H+ (R02767, EC 1.1.1.100). Catalysed by 3-oxoacyl-[acyl-carrier protein] reductase: G4P54_03100, fabG, G4P54_08790, G4P54_14995, G4P54_16865, G4P54_17235.
- (3R)-3-Hydroxyacyl-[acyl-carrier protein] <=> trans-2,3-Dehydroacyl-[acyl-carrier protein]. (3R)-3-Hydroxyacyl-[acyl-carrier protein] <=> trans-2,3-Dehydroacyl-[acyl-carrier protein] + H2O (R10208, EC 4.2.1.59). Catalysed by 3-hydroxyacyl-[acyl-carrier-protein] dehydratase: G4P54_02210, fabZ.
- UDP-N-acetylmuramoyl-L-alanine <=> UDP-N-acetylmuramoyl-L-alanyl-D-glutamate. ATP + UDP-N-acetylmuramoyl-L-alanine + D-Glutamate <=> ADP + Orthophosphate + UDP-N-acetylmuramoyl-L-alanyl-D-glutamate (R02783, EC 6.3.2.9). Catalysed by UDP-N-acetylmuramoylalanine--D-glutamate ligase: G4P54_07955.
- UDP-N-acetylmuramoyl-L-alanyl-gamma-D-glutamyl-L-lysine <=> UDPMurNAc(oyl-L-Ala-D-gamma-Glu-L-Lys-D-Ala-D-Ala). ATP + UDP-N-acetylmuramoyl-L-alanyl-gamma-D-glutamyl-L-lysine + D-Alanyl-D-alanine <=> ADP + Orthophosphate + UDPMurNAc(oyl-L-Ala-D-gamma-Glu-L-Lys-D-Ala-D-Ala) (R04573, EC 6.3.2.10). Catalysed by UDP-N-acetylmuramoyl-tripeptide--D-alanyl-D-alanine ligase: G4P54_02495.
- UDPMurNAc(oyl-L-Ala-D-gamma-Glu-L-Lys-D-Ala-D-Ala) <=> MurAc(oyl-L-Ala-D-gamma-Glu-L-Lys-D-Ala-D-Ala)-diphospho-undecaprenol. UDPMurNAc(oyl-L-Ala-D-gamma-Glu-L-Lys-D-Ala-D-Ala) + di-trans,poly-cis-Undecaprenyl phosphate <=> UMP + MurAc(oyl-L-Ala-D-gamma-Glu-L-Lys-D-Ala-D-Ala)-diphospho-undecaprenol (R05629, EC 2.7.8.13). Catalysed by phospho-N-acetylmuramoyl-pentapeptide-transferase: G4P54_07950.
- MurAc(oyl-L-Ala-D-gamma-Glu-L-Lys-D-Ala-D-Ala)-diphospho-undecaprenol <=> Undecaprenyl-diphospho-N-acetylmuramoyl-(N-acetylglucosamine)-L-alanyl-gamma-D-glutamyl-L-lysyl-D-alanyl-D-alanine. MurAc(oyl-L-Ala-D-gamma-Glu-L-Lys-D-Ala-D-Ala)-diphospho-undecaprenol + UDP-N-acetyl-alpha-D-glucosamine <=> Undecaprenyl-diphospho-N-acetylmuramoyl-(N-acetylglucosamine)-L-alanyl-gamma-D-glutamyl-L-lysyl-D-alanyl-D-alanine + UDP (R05662, EC 2.4.1.227). Catalysed by UDP-N-acetylglucosamine--N-acetylmuramyl-(pentapeptide) pyrophosphoryl-undecaprenol N-acetylglucosamine transferase: murG.
- XTP <=> Xanthosine 5'-phosphate. XTP + H2O <=> Xanthosine 5'-phosphate + Diphosphate (R02720, EC 3.6.1.66). Catalysed by XTP/dITP diphosphohydrolase: G4P54_14455.
- 5-Hydroxyindoleacetaldehyde <=> Serotonin. Serotonin + H2O + Oxygen <=> 5-Hydroxyindoleacetaldehyde + Ammonia + Hydrogen peroxide (R02908, EC 1.4.3.4). Catalysed by monoamine oxidase: G4P54_10790.
- Pantetheine <=> Pantetheine 4'-phosphate. ATP + Pantetheine <=> ADP + Pantetheine 4'-phosphate (R02971, EC 2.7.1.33). Catalysed by type I pantothenate kinase: coaA; type III pantothenate kinase: G4P54_00420.
- 3-Mercaptolactate <=> Mercaptopyruvate. 3-Mercaptolactate + NAD+ <=> Mercaptopyruvate + NADH + H+ (R03104, EC 1.1.1.27). Catalysed by L-lactate dehydrogenase: G4P54_01735.
- UDP-N-acetylmuramoyl-L-alanine <=> UDP-N-acetylmuramate. ATP + UDP-N-acetylmuramate + L-Alanine <=> ADP + Orthophosphate + UDP-N-acetylmuramoyl-L-alanine (R03193, EC 6.3.2.8). Catalysed by UDP-N-acetylmuramate--alanine ligase: G4P54_15180.
- O-Acetyl-L-homoserine <=> L-Cystathionine. O-Acetyl-L-homoserine + L-Cysteine <=> L-Cystathionine + Acetate (R03217, EC 2.5.1.48). Catalysed by cystathionine gamma-synthase: metI.
- 4-Trimethylammoniobutanal <=> 4-Trimethylammoniobutanoate. 4-Trimethylammoniobutanal + NAD+ + H2O <=> 4-Trimethylammoniobutanoate + NADH + H+ (R03283, EC 1.2.1.3). Catalysed by aldehyde dehydrogenase (NAD+): dhaS, G4P54_19530, G4P54_19975, G4P54_20435.
- 3-Hydroxyphenylacetate <=> 3,4-Dihydroxyphenylacetate. 3-Hydroxyphenylacetate + Oxygen + NADH + H+ <=> 3,4-Dihydroxyphenylacetate + NAD+ + H2O (R03299, EC 1.14.14.9). Catalysed by 4-hydroxyphenylacetate 3-monooxygenase: hpaB.
- 2-Carboxy-2,5-dihydro-5-oxofuran-2-acetate <=> 2-Oxo-2,3-dihydrofuran-5-acetate. 2-Carboxy-2,5-dihydro-5-oxofuran-2-acetate <=> 2-Oxo-2,3-dihydrofuran-5-acetate + CO2 (R03470, EC 4.1.1.44). Catalysed by 4-carboxymuconolactone decarboxylase: G4P54_19790.
- 2',3'-Cyclic AMP <=> 3'-AMP. 2',3'-Cyclic AMP + H2O <=> 3'-AMP (R03537, EC 3.1.4.16). Catalysed by 2',3'-cyclic-nucleotide 2'-phosphodiesterase / 3'-nucleotidase / 5'-nucleotidase: G4P54_04095; 2',3'-cyclic-nucleotide 2'-phosphodiesterase: ymdB (G4P54_08835).
- 3'-AMP <=> Adenosine. 3'-AMP + H2O <=> Adenosine + Orthophosphate (R01562, EC 3.1.3.6). Catalysed by 2',3'-cyclic-nucleotide 2'-phosphodiesterase / 3'-nucleotidase / 5'-nucleotidase: G4P54_04095.
- 2',3'-Cyclic UMP <=> 3'-UMP. 2',3'-Cyclic UMP + H2O <=> 3'-UMP (R03538, EC 3.1.4.16). Catalysed by 2',3'-cyclic-nucleotide 2'-phosphodiesterase / 3'-nucleotidase / 5'-nucleotidase: G4P54_04095; 2',3'-cyclic-nucleotide 2'-phosphodiesterase: ymdB.
- 3'-UMP <=> Uridine. 3'-UMP + H2O <=> Uridine + Orthophosphate (R01877, EC 3.1.3.6). Catalysed by 2',3'-cyclic-nucleotide 2'-phosphodiesterase / 3'-nucleotidase / 5'-nucleotidase: G4P54_04095.
- Carbamate <=> Carbamoyl phosphate. ATP + Carbamate <=> ADP + Carbamoyl phosphate (R01395, EC 6.3.5.5). Catalysed by carbamoyl-phosphate synthase large subunit: G4P54_05915, carB; carbamoyl-phosphate synthase small subunit: G4P54_05910, carA.
- D-Allose 6-phosphate <=> D-Allulose 6-phosphate (R09030, EC 5.3.1.6). Catalysed by ribose 5-phosphate isomerase B: rpiB.
- L-Selenocysteine <=> L-Alanine + Hydrogen selenide. L-Selenocysteine + Reduced acceptor <=> Hydrogen selenide + L-Alanine + Acceptor (R03599, EC 4.4.1.16). Catalysed by cysteine desulfurase / selenocysteine lyase: sufS (G4P54_16745).
- Aminoacetone <=> Methylglyoxal. Aminoacetone + H2O + Oxygen <=> Methylglyoxal + Ammonia + Hydrogen peroxide (R02529, EC 1.4.3.4). Catalysed by monoamine oxidase: G4P54_10790.
- Phylloquinone <=> Phylloquinol. Phylloquinone + NADH + H+ <=> Phylloquinol + NAD+ (R03816, EC 1.6.5.2). Catalysed by NAD(P)H dehydrogenase (quinone): G4P54_04810.
- Glutaminyl-tRNA <=> L-Glutamyl-tRNA(Gln). Glutaminyl-tRNA + L-Glutamate + Orthophosphate + ADP <=> L-Glutamyl-tRNA(Gln) + L-Glutamine + ATP + H2O (R03905, EC 6.3.5.7). Catalysed by aspartyl-tRNA(Asn)/glutamyl-tRNA(Gln) amidotransferase subunit A: gatA (G4P54_03625); aspartyl-tRNA(Asn)/glutamyl-tRNA(Gln) amidotransferase subunit B: gatB (G4P54_03630); aspartyl-tRNA(Asn)/glutamyl-tRNA(Gln) amidotransferase subunit C: gatC (G4P54_03620).
- L-Glutamyl-tRNA(Gln) <=> L-Glutamate. ATP + L-Glutamate + tRNA(Gln) <=> AMP + Diphosphate + L-Glutamyl-tRNA(Gln) (R03651, EC 6.1.1.24). Catalysed by nondiscriminating glutamyl-tRNA synthetase: G4P54_00605.
- 2',3'-Cyclic CMP <=> 3'-CMP. 2',3'-Cyclic CMP + H2O <=> 3'-CMP (R03929, EC 3.1.4.16). Catalysed by 2',3'-cyclic-nucleotide 2'-phosphodiesterase / 3'-nucleotidase / 5'-nucleotidase: G4P54_04095; 2',3'-cyclic-nucleotide 2'-phosphodiesterase: ymdB.
- 3'-CMP <=> Cytidine. 3'-CMP + H2O <=> Cytidine + Orthophosphate (R02370, EC 3.1.3.6). Catalysed by 2',3'-cyclic-nucleotide 2'-phosphodiesterase / 3'-nucleotidase / 5'-nucleotidase: G4P54_04095.
- alpha-D-Galactosyl-(1->4)-beta-D-galactosyl-(1->4)-beta-D-glucosyl-(1<->1)-ceramide <=> Lactosylceramide. alpha-D-Galactosyl-(1->4)-beta-D-galactosyl-(1->4)-beta-D-glucosyl-(1<->1)-ceramide + H2O <=> D-Galactose + Lactosylceramide (R03618, EC 3.2.1.22). Catalysed by alpha-galactosidase: G4P54_15355.
- 2-Methylbut-2-enoyl-CoA <=> (S)-2-Methylbutanoyl-CoA. (S)-2-Methylbutanoyl-CoA + Acceptor <=> 2-Methylbut-2-enoyl-CoA + Reduced acceptor (R03172, EC 1.3.8.1). Catalysed by butyryl-CoA dehydrogenase: acdA.
- 5-Hydroxyindoleacetaldehyde <=> 5-Hydroxyindoleacetate. 5-Hydroxyindoleacetaldehyde + NAD+ + H2O <=> 5-Hydroxyindoleacetate + H+ + NADH (R04903, EC 1.2.1.3). Catalysed by aldehyde dehydrogenase (NAD+): dhaS, G4P54_19530, G4P54_19975, G4P54_20435.
- 5-Hydroxykynurenamine <=> 4,6-Dihydroxyquinoline. 5-Hydroxykynurenamine + H2O + Oxygen <=> 4,6-Dihydroxyquinoline + Ammonia + Hydrogen peroxide + H2O (R04908, EC 1.4.3.4). Catalysed by monoamine oxidase: G4P54_10790.
- L-Selenocysteine <=> L-Selenocystathionine. O-Phosphorylhomoserine + L-Selenocysteine <=> L-Selenocystathionine + Orthophosphate (R04944, EC 2.5.1.48). Catalysed by cystathionine gamma-synthase: metI.
- L-Selenocystathionine <=> Selenohomocysteine. L-Selenocystathionine + H2O <=> Selenohomocysteine + Ammonia + Pyruvate (R04941, EC 4.4.1.13). Catalysed by cysteine-S-conjugate beta-lyase: metC; cysteine-S-conjugate beta-lyase: patB.
- Selenohomocysteine <=> L-Selenomethionine. Selenohomocysteine + 5-Methyltetrahydropteroyltri-L-glutamate <=> L-Selenomethionine + Tetrahydropteroyltri-L-glutamate (R09365, EC 2.1.1.13, 2.1.1.14). Catalysed by 5-methyltetrahydropteroyltriglutamate--homocysteine methyltransferase: metE; methionine synthase / methylenetetrahydrofolate reductase (NADH): G4P54_05820.
- L-Selenomethionine <=> Selenomethionyl-tRNA(Met). ATP + L-Selenomethionine + tRNA(Met) <=> AMP + Diphosphate + Selenomethionyl-tRNA(Met) (R04773, EC 6.1.1.10). Catalysed by methionyl-tRNA synthetase: metG (G4P54_00250).
- L-Selenocysteine <=> L-Selenocystathionine. O-Succinyl-L-homoserine + L-Selenocysteine <=> L-Selenocystathionine + Succinate (R04946, EC 2.5.1.48). Catalysed by cystathionine gamma-synthase: metI.
- 2',3'-Cyclic GMP <=> Guanosine 3'-phosphate. 2',3'-Cyclic GMP + H2O <=> Guanosine 3'-phosphate (R05135, EC 3.1.4.16). Catalysed by 2',3'-cyclic-nucleotide 2'-phosphodiesterase / 3'-nucleotidase / 5'-nucleotidase: G4P54_04095; 2',3'-cyclic-nucleotide 2'-phosphodiesterase: ymdB.
- Guanosine 3'-phosphate <=> Guanosine. Guanosine 3'-phosphate + H2O <=> Guanosine + Orthophosphate (R02148, EC 3.1.3.6). Catalysed by 2',3'-cyclic-nucleotide 2'-phosphodiesterase / 3'-nucleotidase / 5'-nucleotidase: G4P54_04095.
- trans-3-Chloroacrylic acid <=> trans-3-Chloroallyl aldehyde. trans-3-Chloroallyl aldehyde + H2O <=> trans-3-Chloroacrylic acid + 2 H+ (R05237, EC 1.2.1.3). Catalysed by aldehyde dehydrogenase (NAD+): dhaS, G4P54_19530, G4P54_19975, G4P54_20435.
- trans-3-Chloroallyl aldehyde <=> trans-3-Chloro-2-propene-1-ol. trans-3-Chloro-2-propene-1-ol + NAD+ <=> trans-3-Chloroallyl aldehyde + NADH + H+ (R05233, EC 1.1.1.1). Catalysed by S-(hydroxymethyl)glutathione dehydrogenase / alcohol dehydrogenase: G4P54_01890, G4P54_06330; alcohol dehydrogenase, propanol-preferring: adhP.
- cis-3-Chloroacrylic acid <=> cis-3-Chloroallyl aldehyde. cis-3-Chloroallyl aldehyde + H2O <=> cis-3-Chloroacrylic acid + 2 H+ (R05238, EC 1.2.1.3). Catalysed by aldehyde dehydrogenase (NAD+): dhaS, G4P54_19530, G4P54_19975, G4P54_20435.
- cis-3-Chloroallyl aldehyde <=> cis-3-Chloro-2-propene-1-ol. cis-3-Chloro-2-propene-1-ol + NAD+ <=> cis-3-Chloroallyl aldehyde + NADH + H+ (R05234, EC 1.1.1.1). Catalysed by S-(hydroxymethyl)glutathione dehydrogenase / alcohol dehydrogenase: G4P54_01890, G4P54_06330; alcohol dehydrogenase, propanol-preferring: adhP.
- Chloroacetic acid <=> Chloroacetaldehyde. Chloroacetaldehyde + NAD+ + H2O <=> Chloroacetic acid + NADH + H+ (R05286, EC 1.2.1.3). Catalysed by aldehyde dehydrogenase (NAD+): dhaS, G4P54_19530, G4P54_19975, G4P54_20435.
- Chloroacetic acid <=> Glycolate. Chloroacetic acid + H2O <=> Glycolate + Hydrochloric acid (R05287, EC 3.8.1.2). Catalysed by 2-haloacid dehalogenase: G4P54_03870.
- 4-Chlorocatechol <=> 5-Chloro-2-hydroxymuconic semialdehyde. 4-Chlorocatechol + Oxygen <=> 5-Chloro-2-hydroxymuconic semialdehyde (R05406, EC 1.13.11.2). Catalysed by catechol 2,3-dioxygenase: G4P54_04335.
- (R,R)-Tartaric acid <=> 2-Hydroxy-3-oxosuccinate. (R,R)-Tartaric acid + NAD+ <=> 2-Hydroxy-3-oxosuccinate + NADH + H+ (R06180, EC 1.1.1.93). Catalysed by tartrate dehydrogenase/decarboxylase / D-malate dehydrogenase: G4P54_02195.
- (R)-Lipoate <=> Lipoyl-AMP. ATP + (R)-Lipoate <=> Diphosphate + Lipoyl-AMP (R07770, EC 6.3.1.20). Catalysed by lipoate---protein ligase: G4P54_05440.
- 1D-chiro-Inositol <=> 1-Keto-D-chiro-inositol. 1D-chiro-Inositol + NAD+ <=> 1-Keto-D-chiro-inositol + NADH + H+ (R09951, EC 1.1.1.369). Catalysed by myo-inositol 2-dehydrogenase / D-chiro-inositol 1-dehydrogenase: iolG.
- scyllo-Inositol <=> 2,4,6/3,5-Pentahydroxycyclohexanone. scyllo-Inositol + NADP+ <=> 2,4,6/3,5-Pentahydroxycyclohexanone + NADPH + H+ (R09954, EC 1.1.1.371, 1.1.1.-). Catalysed by scyllo-inositol 2-dehydrogenase (NADP+): G4P54_17195; scyllo-inositol 2-dehydrogenase (NADP+): iolU (G4P54_15915).
- (S)-2-Aminobutanoate <=> 2-Oxobutanoate. (S)-2-Aminobutanoate + 2-Oxoglutarate <=> 2-Oxobutanoate + L-Glutamate (R10991, EC 2.6.1.42). Catalysed by branched-chain amino acid aminotransferase: G4P54_01415, G4P54_19840.
- (R)-Lipoate <=> Enzyme N6-(lipoyl)lysine. ATP + (R)-Lipoate + [Lipoyl-carrier protein]-L-lysine <=> Protein N6-(lipoyl)lysine + AMP + Diphosphate (R11143, EC 6.3.1.20). Catalysed by lipoate---protein ligase: G4P54_05440.
- Isomaltose <=> D-Glucose. Isomaltose + H2O <=> alpha-D-Glucose + D-Glucose (R01718, EC 3.2.1.10). Catalysed by oligo-1,6-glucosidase: G4P54_01630, G4P54_17755.
- Acyl-[acyl-carrier protein] <=> Acyl phosphate. Acyl-[acyl-carrier protein] + Orthophosphate <=> Acyl phosphate + Acyl-carrier protein (R12240, EC 2.3.1.274). Catalysed by phosphate acyltransferase: plsX (G4P54_08300).
- (R)-Lipoate <=> Lipoylprotein. ATP + (R)-Lipoate + Glycine cleavage system H <=> Lipoylprotein + AMP + Diphosphate (R12433, EC 6.3.1.20). Catalysed by lipoate---protein ligase: G4P54_05440.
- Dihydrolipoate <=> Dihydrolipoyl-AMP. ATP + Dihydrolipoate <=> Dihydrolipoyl-AMP + Diphosphate (R12434). Catalysed by lipoate---protein ligase: G4P54_05440.
- Acyl-[acyl-carrier protein] + Malonyl-[acyl-carrier protein] <=> 3-Oxoacyl-[acyl-carrier protein] + CO2 + Acyl-carrier protein (R02768, EC 2.3.1.179). Catalysed by 3-oxoacyl-[acyl-carrier-protein] synthase II: fabF.

[Other genes on the map]
- atpB (G4P54_19010): F-type H+-transporting ATPase subunit a [K02108]
- atpF (G4P54_19000): F-type H+-transporting ATPase subunit b [K02109]
- atpE (G4P54_19005): F-type H+-transporting ATPase subunit c [K02110]
- atpA (G4P54_18990): F0F1 ATP synthase subunit alpha [K02111; EC 7.1.2.2, 7.2.2.1]
- atpD (G4P54_18980): F0F1 ATP synthase subunit beta [K02112; EC 7.1.2.2, 7.2.2.1]
- G4P54_18995: F0F1 ATP synthase subunit delta [K02113]
- ctaD (G4P54_07805): cytochrome c oxidase subunit I [K02274; EC 7.1.1.9]
- coxB (G4P54_07800): cytochrome c oxidase subunit II [K02275; EC 7.1.1.9]
- G4P54_07810: cytochrome (ubi)quinol oxidase subunit III [K02276; EC 7.1.1.9]
- ctaF (G4P54_07815): cytochrome c oxidase subunit IVB [K02277; EC 7.1.1.9]
- nagB (G4P54_01400): glucosamine-6-phosphate deaminase [K02564; EC 3.5.99.6]
- nagB (G4P54_18000): glucosamine-6-phosphate deaminase [K02564; EC 3.5.99.6]
- G4P54_06500: NAD(P)/FAD-dependent oxidoreductase [K03885; EC 1.6.5.9]
- G4P54_16365: NAD(P)/FAD-dependent oxidoreductase [K03885; EC 1.6.5.9]
- G4P54_16410: NAD(P)/FAD-dependent oxidoreductase [K03885; EC 1.6.5.9]
- G4P54_11820: ubiquinol-cytochrome c reductase iron-sulfur subunit [K03886; EC 7.1.1.8]
- qcrB (G4P54_11815): menaquinol-cytochrome c reductase cytochrome b subunit [K03887; EC 7.1.1.8]
- G4P54_11810: c-type cytochrome [K03888; EC 7.1.1.8]
- G4P54_11700: PBP1A family penicillin-binding protein [K05366; EC 2.4.99.28, 3.4.16.4]
- G4P54_00075: D-alanyl-D-alanine carboxypeptidase [K07258; EC 3.4.16.4]
- G4P54_12140: D-alanyl-D-alanine carboxypeptidase [K07258; EC 3.4.16.4]
- G4P54_12290: D-alanyl-D-alanine carboxypeptidase [K07258; EC 3.4.16.4]
- dacB (G4P54_10485): D-alanyl-D-alanine carboxypeptidase/D-alanyl-D-alanine-endopeptidase [K07259; EC 3.4.16.4, 3.4.21.-]
- ldcB (G4P54_11250): LD-carboxypeptidase LdcB [K07260; EC 3.4.17.14]
- G4P54_05370: PBP1A family penicillin-binding protein [K12555; EC 2.4.99.28, 3.4.16.4]
- G4P54_16075: penicillin-binding protein [K18770; EC 2.4.99.28, 3.4.16.4]
- G4P54_19340: penicillin-binding protein [K21464; EC 2.4.99.28, 3.4.16.4]
- pbp4b (G4P54_01065): penicillin binding protein PBP4B [K21469; EC 3.4.16.4]
- G4P54_05695: fumarylacetoacetate hydrolase family protein [K29029; EC 5.3.2.2]

[Modules complete in this genome]
- Valine/isoleucine biosynthesis, pyruvate => valine / 2-oxobutanoate => isoleucine (M00019)
- Serine biosynthesis, glycerate-3P => serine (M00020)
- Cysteine biosynthesis, serine => cysteine (M00021)
- Shikimate pathway, phosphoenolpyruvate + erythrose-4P => chorismate (M00022)
- Riboflavin biosynthesis, plants and bacteria, GTP => riboflavin/FMN/FAD (M00125)
- Tetrahydrofolate biosynthesis, GTP => THF (M00126)
- C10-C20 isoprenoid biosynthesis, bacteria (M00364)
- Histidine biosynthesis, PRPP => histidine (M00026)
- Ornithine biosynthesis, glutamate => ornithine (M00028)
- De novo purine biosynthesis, PRPP + glutamine => IMP (M00048)
- Adenine ribonucleotide biosynthesis, IMP => ADP,ATP (M00049)
- Guanine ribonucleotide biosynthesis, IMP => GDP,GTP (M00050)
- Pyrimidine ribonucleotide biosynthesis, UMP => UDP/UTP,CDP/CTP (M00052)
- Deoxyribonucleotide biosynthesis, ADP/GDP/CDP/UDP => dATP/dGTP/dCTP/dUTP (M00053)
- Methionine salvage pathway (M00034)
- beta-Oxidation, acyl-CoA synthesis (M00086)
- Polyamine biosynthesis, arginine => agmatine => putrescine => spermidine (M00133)
- Formaldehyde assimilation, ribulose monophosphate pathway (M00345)
- Citrate cycle, first carbon oxidation, oxaloacetate => 2-oxoglutarate (M00010)
- Citrate cycle, second carbon oxidation, 2-oxoglutarate => oxaloacetate (M00011)
- Glycolysis, core module involving three-carbon compounds (M00002)
- Gluconeogenesis, oxaloacetate => fructose-6P (M00003)
- Pentose phosphate pathway (Pentose phosphate cycle) (M00004)
- PRPP biosynthesis, ribose-5P => PRPP (M00005)
- Pentose phosphate pathway, oxidative phase, glucose-6P => ribulose-5P (M00006)
- Glycolysis (Embden-Meyerhof pathway), glucose => pyruvate (M00001)
- NAD biosynthesis, aspartate => quinolinate => NAD (M00115)
- Menaquinone biosynthesis, chorismate (+ polyprenyl-PP) => menaquinol (M00116)
- Pantothenate biosynthesis, valine/L-aspartate => pantothenate (M00119)
- Lysine biosynthesis, acetyl-DAP pathway, aspartate => lysine (M00525)
- Pentose phosphate pathway, non-oxidative phase, fructose-6P => ribose-5P (M00007)
- Citrate cycle (TCA cycle, Krebs cycle) (M00009)
- Proline biosynthesis, glutamate => proline (M00015)
- Methionine biosynthesis, aspartate => homoserine => methionine (M00017)
- Threonine biosynthesis, aspartate => homoserine => threonine (M00018)
- Coenzyme A biosynthesis, pantothenate => CoA (M00120)
- C5 isoprenoid biosynthesis, non-mevalonate pathway (M00096)
- Assimilatory sulfate reduction, sulfate => H2S (M00176)
- Cytochrome bc1 complex respiratory unit (M00151)
- Cytochrome c oxidase, prokaryotes (M00155)
- UDP-Glc biosynthesis, Glc => UDP-Glc (M00549)
- Betaine biosynthesis, choline => betaine (M00555)
- Glycine cleavage system (M00621)
- Galactose degradation, Leloir pathway, galactose => alpha-D-glucose-1P (M00632)
- Cytochrome aa3-600 menaquinol oxidase (M00416)
- Assimilatory nitrate reduction, nitrate => ammonia (M00531)
- UDP-Gal biosynthesis, Gal => UDP-Gal (M00554)
- Isoleucine biosynthesis, threonine => 2-oxobutanoate => isoleucine (M00570)
- F-type ATPase, prokaryotes and chloroplasts (M00157)
- Phosphate acetyltransferase-acetate kinase pathway, acetyl-CoA => acetate (M00579)
- Leucine biosynthesis, 2-oxoisovalerate => 2-oxoisocaproate (M00432)
- Fatty acid biosynthesis, initiation (M00082)
- Fatty acid biosynthesis, elongation (M00083)
- Pyruvate oxidation, pyruvate => acetyl-CoA (M00307)
- Cysteine biosynthesis, methionine => cysteine (M00609)
- Phosphatidylethanolamine (PE) biosynthesis, PA => PS => PE (M00093)
- Arginine biosynthesis, ornithine => arginine (M00844)
- Siroheme biosynthesis, glutamyl-tRNA => siroheme (M00846)
- dTDP-L-Rha biosynthesis, Glc-1P => dTDP-L-Rha (M00793)
- Kanosamine biosynthesis, glucose-6P => kanosamine (M00877)
- Bacilysin biosynthesis, prephenate => bacilysin (M00787)
- Glycogen biosynthesis, glucose-1P => glycogen/starch (M00854)
- Lipoic acid biosynthesis, animals and bacteria, octanoyl-ACP => dihydrolipoyl-H => dihydrolipoyl-E2 (M00883)
- Molybdenum cofactor biosynthesis, GTP => molybdenum cofactor (M00880)
- Pyrimidine deoxyribonucleotide biosynthesis, UDP => dTTP (M00938)
- Proline degradation, proline => glutamate (M00970)
- Proline metabolism (M00972)
- Guanine ribonucleotide degradation, GMP => Urate (M00959)
- Heme biosynthesis, bacteria, glutamyl-tRNA => coproporphyrin III => heme (M00926)
- UDP-GlcNAc biosynthesis, prokaryotes, Fru-6P => UDP-GlcNAc (M00909)
- Adenine ribonucleotide degradation, AMP => Urate (M00958)
- Pyridoxal phosphate biosynthesis, R5P + glyceraldehyde-3P + glutamine => pyridoxal-P (M00916)
- Thiamine salvage pathway, HMP/HET => TMP (M00899)
- Thiamine biosynthesis, prokaryotes, AIR (+ DXP/glycine) => TMP/TPP (M00895)
- UDP-MurNAc biosynthesis, Fru-6P => UDP-MurNAc (M00995)
- PreQ1 biosynthesis, GTP => 7-Aminomethyl-7-deazaguanine (M00988)
- Methylcitrate cycle (M00982)

[Related pathways]
- Glycolysis / Gluconeogenesis; Citrate cycle (TCA cycle); Pentose phosphate pathway; Pentose and glucuronate interconversions; Fructose and mannose metabolism; Galactose metabolism; Ascorbate and aldarate metabolism; Fatty acid biosynthesis; Fatty acid degradation; Mycolic acid biosynthesis; Ubiquinone and other terpenoid-quinone biosynthesis; Oxidative phosphorylation; Arginine biosynthesis; Purine metabolism; Pyrimidine metabolism; Alanine, aspartate and glutamate metabolism; Glycine, serine and threonine metabolism; Monobactam biosynthesis; Cysteine and methionine metabolism; Valine, leucine and isoleucine degradation; Valine, leucine and isoleucine biosynthesis; Lysine biosynthesis; Lysine degradation; Penicillin and cephalosporin biosynthesis; Arginine and proline metabolism; Carbapenem biosynthesis; Histidine metabolism; Tyrosine metabolism; Phenylalanine metabolism; Chlorocyclohexane and chlorobenzene degradation; Benzoate degradation; Tryptophan metabolism; Phenylalanine, tyrosine and tryptophan biosynthesis; Novobiocin biosynthesis; beta-Alanine metabolism; Taurine and hypotaurine metabolism; Selenocompound metabolism; Cyanoamino acid metabolism; D-Amino acid metabolism; Glutathione metabolism; Starch and sucrose metabolism; Amino sugar and nucleotide sugar metabolism; Streptomycin biosynthesis; Polyketide sugar unit biosynthesis; Acarbose and validamycin biosynthesis; Biosynthesis of various nucleotide sugars; O-Antigen repeat unit biosynthesis; Exopolysaccharide biosynthesis; Peptidoglycan biosynthesis; Teichoic acid biosynthesis; Glycerolipid metabolism; Inositol phosphate metabolism; Glycerophospholipid metabolism; alpha-Linolenic acid metabolism; Sphingolipid metabolism; Pyruvate metabolism; Xylene degradation; Chloroalkane and chloroalkene degradation; Naphthalene degradation; Aminobenzoate degradation; Glyoxylate and dicarboxylate metabolism; Propanoate metabolism; Butanoate metabolism; C5-Branched dibasic acid metabolism; One carbon pool by folate; Methane metabolism; Carbon fixation by Calvin cycle; Other carbon fixation pathways; Thiamine metabolism; Riboflavin metabolism; Vitamin B6 metabolism; Nicotinate and nicotinamide metabolism; Pantothenate and CoA biosynthesis; Biotin metabolism; Lipoic acid metabolism; Folate biosynthesis; Porphyrin metabolism; Terpenoid backbone biosynthesis; Carotenoid biosynthesis; Pinene, camphor and geraniol degradation; Nitrogen metabolism; Sulfur metabolism; Steroid degradation; Biosynthesis of various antibiotics; Biosynthesis of various plant secondary metabolites; Biosynthesis of siderophore group nonribosomal peptides
